# Biosynthesis of amino acids - Rhodococcus sp. 11-3
KEGG pathway rhou01230
Organism: Rhodococcus sp. 11-3 (Prokaryotes > Bacteria > Actinomycetota > Rhodococcus)
Genes are placed on KEGG's reference pathway by orthology. The organism may not use every step.
Only part of this genome's gene assignments is listed here.
Class: Pathway map

[Valine/isoleucine biosynthesis, pyruvate => valine / 2-oxobutanoate => isoleucine (module M00019, complete in this genome)]
Step 1: Pyruvate => (S)-2-Acetolactate. (S)-2-Acetolactate + CO2 <=> 2 Pyruvate (R00226, EC 2.2.1.6). Catalysed by acetolactate synthase I/III small subunit: ilvN (KZJ41_17450).
Step 2: (S)-2-Acetolactate <=> 3-Hydroxy-3-methyl-2-oxobutanoic acid (R05071, EC 1.1.1.86). Catalysed by ketol-acid reductoisomerase: ilvC (KZJ41_17445).
Step 3: 3-Hydroxy-3-methyl-2-oxobutanoic acid => (R)-2,3-Dihydroxy-3-methylbutanoate. (R)-2,3-Dihydroxy-3-methylbutanoate + NADP+ <=> 3-Hydroxy-3-methyl-2-oxobutanoic acid + NADPH + H+ (R04440, EC 1.1.1.86). Catalysed by ketol-acid reductoisomerase: ilvC.
Alternative to steps 2-3: (S)-2-Acetolactate => (R)-2,3-Dihydroxy-3-methylbutanoate. (R)-2,3-Dihydroxy-3-methylbutanoate + NADP+ <=> (S)-2-Acetolactate + NADPH + H+ (R04439, EC 1.1.1.86). Catalysed by ketol-acid reductoisomerase: ilvC.
Step 4: (R)-2,3-Dihydroxy-3-methylbutanoate => 3-Methyl-2-oxobutanoic acid. (R)-2,3-Dihydroxy-3-methylbutanoate <=> 3-Methyl-2-oxobutanoic acid + H2O (R04441, EC 4.2.1.9). Catalysed by dihydroxy-acid dehydratase: ilvD (KZJ41_17465), ilvD (KZJ41_24830).
Step 5: 3-Methyl-2-oxobutanoic acid <=> L-Valine. Reaction R01214.
Step 6: New starting compound: 2-Oxobutanoate => (S)-2-Aceto-2-hydroxybutanoate. Pyruvate + 2-Oxobutanoate <=> (S)-2-Aceto-2-hydroxybutanoate + CO2 (R08648, EC 2.2.1.6). Catalysed by acetolactate synthase I/III small subunit: ilvN.
Step 7: (S)-2-Aceto-2-hydroxybutanoate <=> (R)-3-Hydroxy-3-methyl-2-oxopentanoate (R05069, EC 1.1.1.86). Catalysed by ketol-acid reductoisomerase: ilvC.
Step 8: (R)-3-Hydroxy-3-methyl-2-oxopentanoate => (R)-2,3-Dihydroxy-3-methylpentanoate. (R)-2,3-Dihydroxy-3-methylpentanoate + NADP+ <=> (R)-3-Hydroxy-3-methyl-2-oxopentanoate + NADPH + H+ (R05068, EC 1.1.1.86). Catalysed by ketol-acid reductoisomerase: ilvC.
Step 9: (R)-2,3-Dihydroxy-3-methylpentanoate => (S)-3-Methyl-2-oxopentanoic acid. (R)-2,3-Dihydroxy-3-methylpentanoate <=> (S)-3-Methyl-2-oxopentanoic acid + H2O (R05070, EC 4.2.1.9). Catalysed by dihydroxy-acid dehydratase: ilvD.
Step 10: (S)-3-Methyl-2-oxopentanoic acid <=> L-Isoleucine. Reaction R02199.

[Histidine biosynthesis, PRPP => histidine (module M00026, complete in this genome)]
Step 1: 5-Phospho-alpha-D-ribose 1-diphosphate => 1-(5-Phospho-D-ribosyl)-ATP. 1-(5-Phospho-D-ribosyl)-ATP + Diphosphate <=> ATP + 5-Phospho-alpha-D-ribose 1-diphosphate (R01071, EC 2.4.2.17). Catalysed by ATP phosphoribosyltransferase: hisG (KZJ41_14770).
Step 2: 1-(5-Phospho-D-ribosyl)-ATP => Phosphoribosyl-AMP. 1-(5-Phospho-D-ribosyl)-ATP + H2O <=> Phosphoribosyl-AMP + Diphosphate (R04035, EC 3.6.1.31). Catalysed by phosphoribosyl-ATP pyrophosphohydrolase: KZJ41_14765.
Step 3: Phosphoribosyl-AMP => 5-(5-Phospho-D-ribosylaminoformimino)-1-(5-phosphoribosyl)-imidazole-4-carboxamide. Phosphoribosyl-AMP + H2O <=> 5-(5-Phospho-D-ribosylaminoformimino)-1-(5-phosphoribosyl)-imidazole-4-carboxamide (R04037, EC 3.5.4.19). Catalysed by phosphoribosyl-AMP cyclohydrolase: hisI (KZJ41_15975).
Step 4: 5-(5-Phospho-D-ribosylaminoformimino)-1-(5-phosphoribosyl)-imidazole-4-carboxamide <=> N-(5'-Phospho-D-1'-ribulosylformimino)-5-amino-1-(5''-phospho-D-ribosyl)-4-imidazolecarboxamide (R04640, EC 5.3.1.16). Catalysed by phosphoribosyl isomerase A: priA (KZJ41_15990).
Step 5: N-(5'-Phospho-D-1'-ribulosylformimino)-5-amino-1-(5''-phospho-D-ribosyl)-4-imidazolecarboxamide => D-erythro-1-(Imidazol-4-yl)glycerol 3-phosphate. N-(5'-Phospho-D-1'-ribulosylformimino)-5-amino-1-(5''-phospho-D-ribosyl)-4-imidazolecarboxamide + L-Glutamine <=> D-erythro-1-(Imidazol-4-yl)glycerol 3-phosphate + 1-(5'-Phosphoribosyl)-5-amino-4-imidazolecarboxamide + L-Glutamate (R04558, EC 4.3.2.10). Catalysed by imidazole glycerol-phosphate synthase subunit HisF: hisF (KZJ41_15980); imidazole glycerol-phosphate synthase subunit HisH: hisH (KZJ41_16000).
Step 6: D-erythro-1-(Imidazol-4-yl)glycerol 3-phosphate => 3-(Imidazol-4-yl)-2-oxopropyl phosphate. D-erythro-1-(Imidazol-4-yl)glycerol 3-phosphate <=> 3-(Imidazol-4-yl)-2-oxopropyl phosphate + H2O (R03457, EC 4.2.1.19). Catalysed by imidazoleglycerol-phosphate dehydratase: hisB (KZJ41_16015).
Step 7: 3-(Imidazol-4-yl)-2-oxopropyl phosphate => L-Histidinol phosphate. Reaction R03243.
Step 8: L-Histidinol phosphate => L-Histidinol. L-Histidinol phosphate + H2O <=> L-Histidinol + Orthophosphate (R03013, EC 3.1.3.15). Catalysed by histidinol-phosphatase: hisN (KZJ41_17925).
Step 9: L-Histidinol => L-Histidinal. L-Histidinol + NAD+ <=> L-Histidinal + NADH + H+ (R03012, EC 1.1.1.23). Catalysed by histidinol dehydrogenase: hisD (KZJ41_16025).
Step 10: L-Histidinal => L-Histidine. L-Histidinal + H2O + NAD+ <=> L-Histidine + NADH + H+ (R01163, EC 1.1.1.23). Catalysed by histidinol dehydrogenase: hisD.

[Lysine biosynthesis, succinyl-DAP pathway, aspartate => lysine (module M00016, complete in this genome)]
Step 1: L-Aspartate => 4-Phospho-L-aspartate. Reaction R00480.
Step 2: 4-Phospho-L-aspartate => L-Aspartate 4-semialdehyde. Reaction R02291.
Step 3: L-Aspartate 4-semialdehyde => (2S,4S)-4-Hydroxy-2,3,4,5-tetrahydrodipicolinate. Reaction R10147.
Step 4: (2S,4S)-4-Hydroxy-2,3,4,5-tetrahydrodipicolinate => 2,3,4,5-Tetrahydrodipicolinate. 2,3,4,5-Tetrahydrodipicolinate + NAD+ + H2O <=> (2S,4S)-4-Hydroxy-2,3,4,5-tetrahydrodipicolinate + NADH + H+ (R04198, EC 1.17.1.8). Catalysed by 4-hydroxy-tetrahydrodipicolinate reductase: dapB (KZJ41_12895). Alternatively: 2,3,4,5-Tetrahydrodipicolinate + NADP+ + H2O <=> (2S,4S)-4-Hydroxy-2,3,4,5-tetrahydrodipicolinate + NADPH + H+ (R04199, EC 1.17.1.8). Catalysed by 4-hydroxy-tetrahydrodipicolinate reductase: dapB.
Step 5: 2,3,4,5-Tetrahydrodipicolinate => N-Succinyl-2-L-amino-6-oxoheptanedioate. Succinyl-CoA + 2,3,4,5-Tetrahydrodipicolinate + H2O <=> CoA + N-Succinyl-2-L-amino-6-oxoheptanedioate (R04365, EC 2.3.1.117). Catalysed by 2,3,4,5-tetrahydropyridine-2,6-dicarboxylate N-succinyltransferase: dapD (KZJ41_09490).
Step 6: N-Succinyl-2-L-amino-6-oxoheptanedioate => N-Succinyl-LL-2,6-diaminoheptanedioate. Reaction R04475.
Step 7: N-Succinyl-LL-2,6-diaminoheptanedioate => LL-2,6-Diaminoheptanedioate. N-Succinyl-LL-2,6-diaminoheptanedioate + H2O <=> Succinate + LL-2,6-Diaminoheptanedioate (R02734, EC 3.5.1.18). Catalysed by succinyl-diaminopimelate desuccinylase: dapE (KZJ41_09495).
Step 8: LL-2,6-Diaminoheptanedioate <=> meso-2,6-Diaminoheptanedioate (R02735, EC 5.1.1.7). Catalysed by diaminopimelate epimerase: dapF (KZJ41_13115).
Step 9: meso-2,6-Diaminoheptanedioate => L-Lysine. meso-2,6-Diaminoheptanedioate <=> L-Lysine + CO2 (R00451, EC 4.1.1.20). Catalysed by diaminopimelate decarboxylase: lysA (KZJ41_11325).

[Shikimate pathway, phosphoenolpyruvate + erythrose-4P => chorismate (module M00022, complete in this genome)]
Step 1: Phosphoenolpyruvate + D-Erythrose 4-phosphate => 2-Dehydro-3-deoxy-D-arabino-heptonate 7-phosphate. Phosphoenolpyruvate + D-Erythrose 4-phosphate + H2O <=> 2-Dehydro-3-deoxy-D-arabino-heptonate 7-phosphate + Orthophosphate (R01826, EC 2.5.1.54). Catalysed by 3-deoxy-7-phosphoheptulonate synthase: KZJ41_06505.
Step 2: 2-Dehydro-3-deoxy-D-arabino-heptonate 7-phosphate => 3-Dehydroquinate. 2-Dehydro-3-deoxy-D-arabino-heptonate 7-phosphate <=> 3-Dehydroquinate + Orthophosphate (R03083, EC 4.2.3.4). Catalysed by 3-dehydroquinate synthase: aroB (KZJ41_14065).
Step 3: 3-Dehydroquinate => 3-Dehydroshikimate. 3-Dehydroquinate <=> 3-Dehydroshikimate + H2O (R03084, EC 4.2.1.10). Catalysed by 3-dehydroquinate dehydratase II: aroQ (KZJ41_26570).
Step 4: 3-Dehydroshikimate => Shikimate. Reaction R02413.
Step 5: Shikimate => Shikimate 3-phosphate. Reaction R02412.
Step 6: Shikimate 3-phosphate => 5-O-(1-Carboxyvinyl)-3-phosphoshikimate. Phosphoenolpyruvate + Shikimate 3-phosphate <=> Orthophosphate + 5-O-(1-Carboxyvinyl)-3-phosphoshikimate (R03460, EC 2.5.1.19). Catalysed by 3-phosphoshikimate 1-carboxyvinyltransferase: aroA (KZJ41_18200).
Step 7: 5-O-(1-Carboxyvinyl)-3-phosphoshikimate => Chorismate. 5-O-(1-Carboxyvinyl)-3-phosphoshikimate <=> Chorismate + Orthophosphate (R01714, EC 4.2.3.5). Catalysed by chorismate synthase: aroC (KZJ41_14055).

[Pentose phosphate pathway, non-oxidative phase, fructose-6P => ribose-5P (module M00007, complete in this genome)]
Step 1: D-Fructose 6-phosphate + D-Glyceraldehyde 3-phosphate <=> D-Erythrose 4-phosphate + D-Xylulose 5-phosphate (R01067, EC 2.2.1.1). Catalysed by transketolase: tkt (KZJ41_14335).
Step 2: D-Erythrose 4-phosphate + D-Fructose 6-phosphate <=> Sedoheptulose 7-phosphate + D-Glyceraldehyde 3-phosphate. Sedoheptulose 7-phosphate + D-Glyceraldehyde 3-phosphate <=> D-Erythrose 4-phosphate + D-Fructose 6-phosphate (R08575, EC 2.2.1.2). Catalysed by transaldolase: tal (KZJ41_14330).
Step 3: Sedoheptulose 7-phosphate + D-Glyceraldehyde 3-phosphate <=> D-Ribose 5-phosphate + D-Xylulose 5-phosphate (R01641, EC 2.2.1.1). Catalysed by transketolase: tkt.
Step 4: D-Xylulose 5-phosphate <=> D-Ribulose 5-phosphate. D-Ribulose 5-phosphate <=> D-Xylulose 5-phosphate (R01529, EC 5.1.3.1). Catalysed by ribulose-phosphate 3-epimerase: rpe (KZJ41_07125), rpe (KZJ41_14215).
Step 5: D-Ribulose 5-phosphate <=> D-Ribose 5-phosphate. D-Ribose 5-phosphate <=> D-Ribulose 5-phosphate (R01056, EC 5.3.1.6). Catalysed by ribose 5-phosphate isomerase B: KZJ41_11975.

[Ornithine biosynthesis, glutamate => ornithine (module M00028, complete in this genome)]
Step 1: L-Glutamate => N-Acetyl-L-glutamate. Acetyl-CoA + L-Glutamate <=> CoA + N-Acetyl-L-glutamate (R00259, EC 2.3.1.1). Catalysed by glutamate N-acetyltransferase / amino-acid N-acetyltransferase: argJ (KZJ41_15385).
Step 2: N-Acetyl-L-glutamate => N-Acetyl-L-glutamate 5-phosphate. ATP + N-Acetyl-L-glutamate <=> ADP + N-Acetyl-L-glutamate 5-phosphate (R02649, EC 2.7.2.8). Catalysed by acetylglutamate kinase: argB (KZJ41_15380).
Step 3: N-Acetyl-L-glutamate 5-phosphate => N-Acetyl-L-glutamate 5-semialdehyde. N-Acetyl-L-glutamate 5-semialdehyde + Orthophosphate + NADP+ <=> N-Acetyl-L-glutamate 5-phosphate + NADPH + H+ (R03443, EC 1.2.1.38). Catalysed by N-acetyl-gamma-glutamyl-phosphate reductase: argC (KZJ41_15390).
Step 4: N-Acetyl-L-glutamate 5-semialdehyde => N-Acetylornithine. Reaction R02283.
Step 5: N-Acetylornithine => L-Ornithine. N-Acetylornithine + L-Glutamate <=> L-Ornithine + N-Acetyl-L-glutamate (R02282, EC 2.3.1.35). Catalysed by glutamate N-acetyltransferase / amino-acid N-acetyltransferase: argJ.

[Glycolysis, core module involving three-carbon compounds (module M00002, complete in this genome)]
Step 1: Glycerone phosphate <=> D-Glyceraldehyde 3-phosphate. D-Glyceraldehyde 3-phosphate <=> Glycerone phosphate (R01015, EC 5.3.1.1). Catalysed by triosephosphate isomerase (TIM): tpiA (KZJ41_14275).
Step 2: D-Glyceraldehyde 3-phosphate <=> 3-Phospho-D-glyceroyl phosphate. D-Glyceraldehyde 3-phosphate + Orthophosphate + NAD+ <=> 3-Phospho-D-glyceroyl phosphate + NADH + H+ (R01061, EC 1.2.1.12). Catalysed by glyceraldehyde 3-phosphate dehydrogenase (phosphorylating): gap (KZJ41_14265).
Step 3: 3-Phospho-D-glyceroyl phosphate <=> 3-Phospho-D-glycerate. Reaction R01512.
Step 4: 3-Phospho-D-glycerate <=> 2-Phospho-D-glycerate. 2-Phospho-D-glycerate <=> 3-Phospho-D-glycerate (R01518, EC 5.4.2.11). Catalysed by 2,3-bisphosphoglycerate-dependent phosphoglycerate mutase: KZJ41_20495.
Step 5: 2-Phospho-D-glycerate <=> Phosphoenolpyruvate. 2-Phospho-D-glycerate <=> Phosphoenolpyruvate + H2O (R00658, EC 4.2.1.11). Catalysed by enolase 1/2/3: eno (KZJ41_08140).
Step 6: Phosphoenolpyruvate => Pyruvate. Reaction R00200.

[Serine biosynthesis, glycerate-3P => serine (module M00020, complete in this genome)]
Step 1: 3-Phospho-D-glycerate <=> 3-Phosphonooxypyruvate. 3-Phospho-D-glycerate + NAD+ <=> 3-Phosphonooxypyruvate + NADH + H+ (R01513, EC 1.1.1.95). Catalysed by D-3-phosphoglycerate dehydrogenase / 2-oxoglutarate reductase: serA (KZJ41_17435).
Step 2: 3-Phosphonooxypyruvate <=> O-Phospho-L-serine. O-Phospho-L-serine + 2-Oxoglutarate <=> 3-Phosphonooxypyruvate + L-Glutamate (R04173, EC 2.6.1.52). Catalysed by phosphoserine aminotransferase: serC (KZJ41_06720).
Step 3: O-Phospho-L-serine => L-Serine. O-Phospho-L-serine + H2O <=> L-Serine + Orthophosphate (R00582, EC 3.1.3.3). Catalysed by phosphoserine phosphatase: serB (KZJ41_17655).

[Citrate cycle, first carbon oxidation, oxaloacetate => 2-oxoglutarate (module M00010, complete in this genome)]
Step 1: Oxaloacetate + Acetyl-CoA => Citrate. Reaction R00351.
Step 2: Citrate => Isocitrate. Citrate <=> cis-Aconitate + H2O (R01325, EC 4.2.1.3). Catalysed by aconitate hydratase A / 2-methylisocitrate dehydratase: acnA (KZJ41_14445). Then: Isocitrate <=> cis-Aconitate + H2O (R01900, EC 4.2.1.3). Catalysed by aconitate hydratase A / 2-methylisocitrate dehydratase: acnA. Alternatively: Citrate <=> Isocitrate (R01324, EC 4.2.1.3). Catalysed by aconitate hydratase A / 2-methylisocitrate dehydratase: acnA.
Step 3: Isocitrate => 2-Oxoglutarate. Isocitrate + NADP+ <=> Oxalosuccinate + NADPH + H+ (R01899, EC 1.1.1.42). Catalysed by isocitrate dehydrogenase: KZJ41_18800. Then: Oxalosuccinate <=> 2-Oxoglutarate + CO2 (R00268, EC 1.1.1.42). Catalysed by isocitrate dehydrogenase: KZJ41_18800. Alternatively: Isocitrate + NADP+ <=> 2-Oxoglutarate + CO2 + NADPH + H+ (R00267, EC 1.1.1.42). Catalysed by isocitrate dehydrogenase: KZJ41_18800.

[Proline biosynthesis, glutamate => proline (module M00015, complete in this genome)]
Step 1: L-Glutamate => L-Glutamyl 5-phosphate. ATP + L-Glutamate <=> ADP + L-Glutamyl 5-phosphate (R00239, EC 2.7.2.11). Catalysed by glutamate 5-kinase: proB (KZJ41_12250).
Step 2: L-Glutamyl 5-phosphate => L-Glutamate 5-semialdehyde. Reaction R03313.
Step 3: L-Glutamate 5-semialdehyde => (S)-1-Pyrroline-5-carboxylate. L-Glutamate 5-semialdehyde <=> (S)-1-Pyrroline-5-carboxylate + H2O (R03314). Non-enzymatic.
Step 4: (S)-1-Pyrroline-5-carboxylate => L-Proline. L-Proline + NADP+ <=> (S)-1-Pyrroline-5-carboxylate + NADPH + H+ (R01251, EC 1.5.1.2). Catalysed by pyrroline-5-carboxylate reductase: proC (KZJ41_20445).

[Formaldehyde assimilation, ribulose monophosphate pathway (module M00345, partly present)]
Step 1: D-Ribulose 5-phosphate + Formaldehyde <=> D-arabino-Hex-3-ulose 6-phosphate. Reaction R05338.
Step 2: D-arabino-Hex-3-ulose 6-phosphate <=> D-Fructose 6-phosphate. Reaction R05339.
Step 3: D-Fructose 6-phosphate <=> D-Fructose 1,6-bisphosphate. ATP + D-Fructose 6-phosphate <=> ADP + D-Fructose 1,6-bisphosphate (R00756, EC 2.7.1.11). Catalysed by ATP-dependent phosphofructokinase / diphosphate-dependent phosphofructokinase: KZJ41_17495.
Step 4: D-Fructose 1,6-bisphosphate <=> D-Glyceraldehyde 3-phosphate. D-Fructose 1,6-bisphosphate <=> Glycerone phosphate + D-Glyceraldehyde 3-phosphate (R01068, EC 4.1.2.13). Catalysed by fructose-bisphosphate aldolase, class II: fbaA (KZJ41_21630).

[Arginine biosynthesis, ornithine => arginine (module M00844, partly present)]
Step 1: Carbamoyl phosphate + L-Ornithine => L-Citrulline. Carbamoyl phosphate + L-Ornithine <=> Orthophosphate + L-Citrulline (R01398, EC 2.1.3.3). Catalysed by ornithine carbamoyltransferase: argF (KZJ41_15370).
Step 2: L-Citrulline + L-Aspartate => N-(L-Arginino)succinate. Reaction R01954.
Step 3: N-(L-Arginino)succinate => L-Arginine + Fumarate. N-(L-Arginino)succinate <=> Fumarate + L-Arginine (R01086, EC 4.3.2.1). Catalysed by argininosuccinate lyase: argH (KZJ41_15355).

[Further reactions]
O-Succinyl-L-homoserine => L-Cystathionine. O-Succinyl-L-homoserine + L-Cysteine <=> L-Cystathionine + Succinate (R03260, EC 2.5.1.48). Catalysed by cystathionine gamma-synthase: KZJ41_08255.
L-Homoserine => O-Phospho-L-homoserine. ATP + L-Homoserine <=> ADP + O-Phospho-L-homoserine (R01771, EC 2.7.1.39). Catalysed by homoserine kinase: thrB (KZJ41_11340).
L-Homocysteine => L-Methionine. 5-Methyltetrahydrofolate + L-Homocysteine <=> Tetrahydrofolate + L-Methionine (R00946, EC 2.1.1.13). Catalysed by 5-methyltetrahydrofolate--homocysteine methyltransferase: metH (KZJ41_14745).
L-Homocysteine => L-Methionine. 5-Methyltetrahydropteroyltri-L-glutamate + L-Homocysteine <=> Tetrahydropteroyltri-L-glutamate + L-Methionine (R04405, EC 2.1.1.14). Catalysed by 5-methyltetrahydropteroyltriglutamate--homocysteine methyltransferase: metE (KZJ41_20865).
L-Threonine => 2-Oxobutanoate. L-Threonine <=> 2-Oxobutanoate + Ammonia (R00996, EC 4.3.1.19). Catalysed by threonine dehydratase: ilvA (KZJ41_16290).
L-Methionine => S-Adenosyl-L-methionine. Orthophosphate + Diphosphate + S-Adenosyl-L-methionine <=> ATP + L-Methionine + H2O (R00177, EC 2.5.1.6). Catalysed by S-adenosylmethionine synthetase: metK (KZJ41_14175).
N-(5-Phospho-D-ribosyl)anthranilate <=> 1-(2-Carboxyphenylamino)-1-deoxy-D-ribulose 5-phosphate (R03509, EC 5.3.1.24). Catalysed by phosphoribosyl isomerase A: priA.
1-(2-Carboxyphenylamino)-1-deoxy-D-ribulose 5-phosphate => Indoleglycerol phosphate. 1-(2-Carboxyphenylamino)-1-deoxy-D-ribulose 5-phosphate <=> Indoleglycerol phosphate + CO2 + H2O (R03508, EC 4.1.1.48). Catalysed by indole-3-glycerol phosphate synthase: trpC (KZJ41_15925).
Indoleglycerol phosphate => L-Tryptophan. L-Serine + Indoleglycerol phosphate <=> L-Tryptophan + D-Glyceraldehyde 3-phosphate + H2O (R02722, EC 4.2.1.20). Catalysed by tryptophan synthase alpha chain: trpA (KZJ41_15915).
O-Phospho-L-homoserine => L-Threonine. O-Phospho-L-homoserine + H2O <=> L-Threonine + Orthophosphate (R01466, EC 4.2.3.1). Catalysed by threonine synthase: thrC (KZJ41_11335).
(R)-2-Methylmalate => 2-Methylmaleate. (R)-2-Methylmalate <=> 2-Methylmaleate + H2O (R03896, EC 4.2.1.35). Catalysed by 3-isopropylmalate/(R)-2-methylmalate dehydratase large subunit: leuC (KZJ41_17380); 3-isopropylmalate/(R)-2-methylmalate dehydratase small subunit: leuD (KZJ41_17375).
2-Methylmaleate => D-erythro-3-Methylmalate. 2-Methylmaleate + H2O <=> D-erythro-3-Methylmalate (R03898, EC 4.2.1.35). Catalysed by 3-isopropylmalate/(R)-2-methylmalate dehydratase large subunit: leuC; 3-isopropylmalate/(R)-2-methylmalate dehydratase small subunit: leuD.
Prephenate => Phenylpyruvate. Prephenate <=> Phenylpyruvate + H2O + CO2 (R01373, EC 4.2.1.51). Catalysed by prephenate dehydratase: pheA (KZJ41_00975).
L-Arogenate => L-Phenylalanine. L-Arogenate <=> L-Phenylalanine + H2O + CO2 (R00691, EC 4.2.1.51). Catalysed by prephenate dehydratase: pheA.
L-Serine => O-Acetyl-L-serine. L-Serine + Acetyl-CoA <=> O-Acetyl-L-serine + CoA (R00586, EC 2.3.1.30). Catalysed by serine O-acetyltransferase: KZJ41_08035.
L-Aspartate 4-semialdehyde => L-2,4-Diaminobutanoate. L-Glutamate + L-Aspartate 4-semialdehyde <=> 2-Oxoglutarate + L-2,4-Diaminobutanoate (R06977, EC 2.6.1.76). Catalysed by diaminobutyrate-2-oxoglutarate transaminase: ectB (KZJ41_12270).
3-Methyl-2-oxobutanoic acid => alpha-Isopropylmalate. alpha-Isopropylmalate + CoA <=> Acetyl-CoA + 3-Methyl-2-oxobutanoic acid + H2O (R01213, EC 2.3.3.13). Catalysed by 2-isopropylmalate synthase: leuA (KZJ41_02660).
alpha-Isopropylmalate => (2R,3S)-3-Isopropylmalate. (2R,3S)-3-Isopropylmalate <=> alpha-Isopropylmalate (R10170, EC 4.2.1.33). Catalysed by 3-isopropylmalate/(R)-2-methylmalate dehydratase large subunit: leuC; 3-isopropylmalate/(R)-2-methylmalate dehydratase small subunit: leuD.
L-Glutamate => L-Glutamine. ATP + L-Glutamate + Ammonia <=> ADP + Orthophosphate + L-Glutamine (R00253, EC 6.3.1.2). Catalysed by glutamine synthetase: KZJ41_23345.
L-Glutamine => L-Glutamate. 2 L-Glutamate + NADP+ <=> L-Glutamine + 2-Oxoglutarate + NADPH + H+ (R00114, EC 1.4.1.13). Catalysed by glutamate synthase (NADPH) large chain: gltB (KZJ41_00270), gltB (KZJ41_15900).
L-Serine => Pyruvate. L-Serine <=> Pyruvate + Ammonia (R00220, EC 4.3.1.19). Catalysed by threonine dehydratase: ilvA.
(S)-1-Pyrroline-5-carboxylate => L-Proline. L-Proline + NAD+ <=> (S)-1-Pyrroline-5-carboxylate + NADH + H+ (R01248, EC 1.5.1.2). Catalysed by pyrroline-5-carboxylate reductase: proC.
L-Histidinol => L-Histidine. L-Histidinol + 2 NAD+ + H2O <=> L-Histidine + 2 NADH + 2 H+ (R01158, EC 1.1.1.23). Catalysed by histidinol dehydrogenase: hisD.

[Modules complete in this genome]
Valine/isoleucine biosynthesis, pyruvate => valine / 2-oxobutanoate => isoleucine (M00019)
Serine biosynthesis, glycerate-3P => serine (M00020)
Cysteine biosynthesis, serine => cysteine (M00021)
Shikimate pathway, phosphoenolpyruvate + erythrose-4P => chorismate (M00022)
Histidine biosynthesis, PRPP => histidine (M00026)
Ornithine biosynthesis, glutamate => ornithine (M00028)
Ectoine biosynthesis, aspartate => ectoine (M00033)
Citrate cycle, first carbon oxidation, oxaloacetate => 2-oxoglutarate (M00010)
Glycolysis, core module involving three-carbon compounds (M00002)
Pentose phosphate pathway, non-oxidative phase, fructose-6P => ribose-5P (M00007)
Proline biosynthesis, glutamate => proline (M00015)
Lysine biosynthesis, succinyl-DAP pathway, aspartate => lysine (M00016)
Isoleucine biosynthesis, threonine => 2-oxobutanoate => isoleucine (M00570)
Leucine biosynthesis, 2-oxoisovalerate => 2-oxoisocaproate (M00432)
